A KEGG organism pathway
Organism: Brucella canis RM6/66 (Prokaryotes > Bacteria > Alphaproteobacteria > Brucella)
Genes are placed on KEGG's reference pathway by orthology. The organism may not use every step.

[Reactions]
- L-Glutamate => L-Glutamyl 5-phosphate. ATP + L-Glutamate <=> ADP + L-Glutamyl 5-phosphate (R00239, EC 2.7.2.11). Catalysed by glutamate 5-kinase: proB (DK60_1834).
- L-Glutamyl 5-phosphate => L-Glutamate 5-semialdehyde. L-Glutamate 5-semialdehyde + Orthophosphate + NADP+ <=> L-Glutamyl 5-phosphate + NADPH + H+ (R03313, EC 1.2.1.41). Catalysed by glutamate-5-semialdehyde dehydrogenase: proA (DK60_1833).

Name of this pathway: Carbapenem biosynthesis - Brucella canis RM6/66
KEGG pathway bcar00332
Class: Metabolism > Biosynthesis of other secondary metabolites
